Arnold2014_fum2_Cntl_Loopless_100220 (HAHerrmann/FluxSamplingCol0Fum2): alanine synthesis
Organism: Arabidopsis thaliana
3 reactions and 4 genes.

1. Ala transaminase (AlaTA_h), EC 2.6.1.2
   Glutamate + Pyruvate → alpha-Ketoglutarate, 2-Oxoglutarate + Alanine  (chloroplast)
   Genes: GGT1 [AT1G23310] or AOAT2 [AT1G70580] or AlaAT1 [AT1G17290] Closed in the default model.

2. Ala transaminase (AlaTA_m), EC 2.6.1.2
   Glutamate + Pyruvate → Alanine + alpha-Ketoglutarate, 2-Oxoglutarate  (mitochondrion)
   Genes: ALAAT2 [AT1G72330] or AlaAT1 [AT1G17290] Closed in the default model.

3. Ala transaminase (AlaTA_p), EC 2.6.1.2
   Pyruvate + Glutamate ⇌ Alanine + alpha-Ketoglutarate, 2-Oxoglutarate  (peroxisome)
   Genes: GGT1 [AT1G23310] or AOAT2 [AT1G70580]